One subsystem of SRR9206137.asm1 (Gibbons-Lab/2021_microbiome_course_data), a genome-scale metabolic model of an organism or community that the file does not name: 11 reactions and 7 genes.
The model file names no subsystems; reactions are grouped by the subsystem or pathway that their identifiers have in BiGG, VMH, KEGG or MetaCyc, so a group may be only a fragment of its pathway.

1. 3-Methyl-2-oxopentanoate:lipoamide oxidoreductase(decarboxylating and acceptor-2-methylpropanoylating), EC 1.2.4.4
   (S)-3-Methyl-2-oxopentanoate + H+ + Lipoamide → S-(2-Methylbutanoyl)-dihydrolipoamide + CO2  (cytosol)
   Genes: k141_73_28

2. S-2-methylbutanoyl-CoA enzyme N6-dihydrolipoyllysine
   S-(2-Methylbutanoyl)-dihydrolipoamide + Coenzyme A ⇌ 2-Methylbutanoyl-CoA + Dihydrolipoamide  (cytosol)
   Genes: k141_73_27

3. 2-methylpropanoyl-CoA enzyme N6-dihydrolipoyllysine
   Dihydrolipoamide + Isobutyryl-CoA ⇌ S-(2-Methylpropanoyl)-dihydrolipoamide + Coenzyme A + H+  (cytosol)
   Genes: k141_73_27

4. Alkaline phosphatase
   Dihydroxyacetone phosphate + H2O → Dihydroxyacetone + Phosphate  (cytosol)
   Genes: k141_62_12

5. BKDA2
   3-Methyl-2-oxobutanoate + Lipoamide → S-(2-Methylpropanoyl)-dihydrolipoamide + CO2  (cytosol)
   Genes: k141_73_28

6. Glycerate kinase
   ATP + (R)-Glycerate → 3-Phospho-D-glycerate + ADP + H+  (cytosol)
   Genes: k141_25_57

7. Glycerophosphodiester phosphodiesterase (Glycerophosphocholine)
   Sn-Glycero-3-phosphocholine + H2O → Choline + Glycerol 3-phosphate + H+  (extracellular space)
   Genes: k141_145_31 or k141_49_28

8. Glycerophosphodiester phosphodiesterase (Glycerophosphoethanolamine)
   Glycerophosphoglycerol + H2O → Glycerol 3-phosphate + Glycerol + H+  (extracellular space)
   Genes: k141_145_31 or k141_49_28

9. Glycerophosphodiester phosphodiesterase (Glycerophosphoserine)
   Glycerophosphoserine + H2O → Glycerol 3-phosphate + H+ + L-Serine  (extracellular space)
   Genes: k141_145_31 or k141_49_28

10. Glycerophosphodiester phosphodiesterase (Glycerophosphoglycerol)
   Glycerophosphoglycerol [extracellular space] + H2O [cytosol] → Glycerol 3-phosphate [cytosol] + Glycerol [cytosol] + H+ [cytosol]
   Genes: k141_145_31 or k141_49_28

11. NAD diphosphatase, peroxisomal
   H2O + Nicotinamide adenine dinucleotide ⇌ AMP + NMN + 2 H+  (cytosol)
   Genes: k141_13_30

Subsystem: Lipid Metabolism